EMBL GEMs Collinsella intestinalis DSM 13280: Threonine and Lysine Metabolism
Organism: Collinsella intestinalis DSM 13280
11 reactions and 9 genes.
The model file names no subsystems; reactions are grouped by the subsystem or pathway that their identifiers have in BiGG, VMH, KEGG or MetaCyc, so a group may be only a fragment of its pathway.

- L-Aspartate + ATP <-> 4-Phospho-L-aspartate + ADP in the cytosol. Aspartate kinase (EC 2.7.2.4), encoded by AOBCEHNH_RS07885 [WP_006723743_1].
- L-Aspartate 4-semialdehyde + NADP+ + Phosphate <-> 4-Phospho-L-aspartate + H+ + NADPH in the cytosol. Aspartate-semialdehyde dehydrogenase (EC 1.2.1.11), encoded by WP_039910692.1.
- L-Allo-threonine + NADP+ <-> L-2-Amino-3-oxobutanoate + H+ + NADPH in the cytosol. L-allo-threonine dehydrogenase (EC 1.1.1.381), encoded by WP_006722829.1.
- L-Homoserine + NADP+ <-> L-Aspartate 4-semialdehyde + H+ + NADPH in the cytosol. Homoserine dehydrogenase (NADPH) (EC 1.1.1.3), encoded by WP_006723888.1.
- L-Aspartate 4-semialdehyde + Pyruvate -> 2,3-Dihydrodipicolinate + H+ + 2 H2O in the cytosol. Dihydrodipicolinate synthase, encoded by AOBCEHNH_RS00820 [WP_006723630_1].
- ATP + L-Homoserine -> ADP + H+ + O-Phospho-L-homoserine in the cytosol. Homoserine kinase (EC 2.7.1.39), encoded by WP_006723745.1.
- H2O + O-Phospho-L-homoserine -> Phosphate + L-Threonine in the cytosol. Threonine synthase (EC 4.2.3.1), encoded by WP_006723744.1.
- H2O + N-Succinyl-LL-2,6-diaminoheptanedioate -> LL-2,6-Diaminoheptanedioate + Succinate in the cytosol. Succinyl-diaminopimelate desuccinylase (EC 3.5.1.18), encoded by WP_006722289.1.
- LL-2,6-Diaminoheptanedioate <-> Meso-2,6-Diaminoheptanedioate in the cytosol. Diaminopimelate epimerase (EC 5.1.1.7), no gene assigned.
- 2-Oxoglutarate + N-Succinyl-LL-2,6-diaminoheptanedioate <-> L-Glutamate + N-Succinyl-2-L-amino-6-oxoheptanedioate in the cytosol. Succinyldiaminopimelate transaminase (EC 2.6.1.17), encoded by WP_006722861.1.
- H2O + Succinyl-CoA + 2,3,4,5-Tetrahydrodipicolinate -> CoA + N-Succinyl-2-L-amino-6-oxoheptanedioate in the cytosol. Tetrahydrodipicolinate succinylase (EC 2.3.1.117), no gene assigned.

Genes: WP_039910692.1, AOBCEHNH_RS07885, WP_006722829.1, AOBCEHNH_RS00820, WP_006723888.1, WP_006723745.1, WP_006722289.1, WP_006722861.1, WP_006723744.1